Lipopolysaccharide Biosynthesis / Recycling in an organism or community that the file does not name
Subsystem of ModelinRefCondition_hcys_L_c (bgoli/cbmpy-dev), a genome-scale metabolic model of an organism or community that the file does not name. It holds 5 reactions.
The model file names no subsystems; reactions are grouped by the subsystem or pathway that their identifiers have in BiGG, VMH, KEGG or MetaCyc, so a group may be only a fragment of its pathway.

- (R)-3-Hydroxytetradecanoyl-[acyl-carrier protein] + UDP-N-acetyl-D-glucosamine <=> acyl carrier protein + UDP-3-O-(3-hydroxytetradecanoyl)-N-acetylglucosamine in the cytosol. UDP-N-acetylglucosamine acyltransferase (EC 2.3.1.129), no gene assigned.
- H2O + UDP-3-O-(3-hydroxytetradecanoyl)-N-acetylglucosamine => Acetate + UDP-3-O-(3-hydroxytetradecanoyl)-D-glucosamine in the cytosol. UDP-3-O-acetylglucosamine deacetylase (EC 3.5.1.108), no gene assigned.
- (R)-3-Hydroxytetradecanoyl-[acyl-carrier protein] + UDP-3-O-(3-hydroxytetradecanoyl)-D-glucosamine => H+ + acyl carrier protein + UDP-2,3-bis(3-hydroxytetradecanoyl)glucosamine in the cytosol. UDP-3-O-(3-hydroxymyristoyl)glucosamine acyltransferase (EC 2.3.1.191), no gene assigned.
- H2O + UDP-2,3-bis(3-hydroxytetradecanoyl)glucosamine => 2 H+ + 2,3-Bis(3-hydroxytetradecanoyl)-beta-D-glucosaminyl 1-phosphate + UMP in the cytosol. UDP-sugar hydrolase (EC 3.6.1.54), no gene assigned.
- 2,3-Bis(3-hydroxytetradecanoyl)-beta-D-glucosaminyl 1-phosphate + UDP-2,3-bis(3-hydroxytetradecanoyl)glucosamine => H+ + UDP + Lipid A Disaccharide in the cytosol. Lipid A disaccaride synthase (EC 2.4.1.182), no gene assigned.